One subsystem of AUG15_reduced_model_CF_WT_P4_Bio143 (LewisLabUCSD/iCHO3K), a genome-scale metabolic model of an organism or community that the file does not name: 5 reactions and 9 genes.

reaction | equation | compartment | EC | gene rule | PMID
beta-glucuronidase, lysosomal | h2o + hyaluronan => d-glucuronate + hyaluronan degradation product 1 | lysosome | - | Gusb or Hyal3 | -
beta-N-acetylhexosaminidase, lysosomal | h2o + hyaluronan degradation product 1 => n-acetyl-d-glucosamine + hyaluronan biosynthesis, precursor 1 | lysosome | - | Hexa or (Hexa and LOC100756663 and LOC100756951 and LOC100766960) | -
beta-glucuronidase, lysosomal | 2 h2o + hyaluronan biosynthesis, precursor 1 => n-acetyl-d-glucosamine + d-glucuronate | lysosome | - | Gusb | -
hyaluronan synthase | udp-d-glucuronate [cytosol] + udp-n-acetyl-d-glucosamine [cytosol] => 2 H+ [cytosol] + 2 udp c9h11n2o12p2 [cytosol] + hyaluronan biosynthesis, precursor 1 [extracellular space] | several | - | Has2 or Has3 or LOC113833756 | -
hyaluronan synthase | udp-d-glucuronate [cytosol] + udp-n-acetyl-d-glucosamine [cytosol] + hyaluronan biosynthesis, precursor 1 [extracellular space] => 2 H+ [cytosol] + 2 udp c9h11n2o12p2 [cytosol] + hyaluronan [extracellular space] | several | - | Has2 or Has3 or LOC113833756 | -

Subsystem: HYALURONAN METABOLISM